Biosynthesis of secondary metabolites - Rhizobium bangladeshense (part 2 of 3)
KEGG pathway rban01110
Organism: Rhizobium bangladeshense (Prokaryotes > Bacteria > Alphaproteobacteria > Rhizobium)
Genes are placed on KEGG's reference pathway by orthology. The organism may not use every step.
Only part of this genome's gene assignments is listed here.

## Ubiquinone biosynthesis, prokaryotes, chorismate (+ polyprenyl-PP) => ubiquinol (module M00117, partly present)
7. 2-Methoxy-6-all-trans-polyprenyl-1,4-benzoquinol <=> 5-Methoxy-2-methyl-3-(all-trans-polyprenyl)benzene-1,4-diol. S-Adenosyl-L-methionine + 2-Methoxy-6-all-trans-polyprenyl-1,4-benzoquinol <=> S-Adenosyl-L-homocysteine + 5-Methoxy-2-methyl-3-(all-trans-polyprenyl)benzene-1,4-diol (R09737, EC 2.1.1.201). Catalysed by demethylmenaquinone methyltransferase / 2-methoxy-6-polyprenyl-1,4-benzoquinol methylase: ubiE (J2J98_01745).
8. 5-Methoxy-2-methyl-3-(all-trans-polyprenyl)benzene-1,4-diol <=> 3-Demethylubiquinol. Reaction R12067.
9. 3-Demethylubiquinol <=> Ubiquinol. S-Adenosyl-L-methionine + 3-Demethylubiquinol <=> S-Adenosyl-L-homocysteine + Ubiquinol (R12657, EC 2.1.1.64). Catalysed by 2-polyprenyl-6-hydroxyphenyl methylase / 3-demethylubiquinone-9 3-methyltransferase: ubiG.

## Ornithine-ammonia cycle (module M00978, partly present)
1. Ammonia <=> L-Glutamine. ATP + L-Glutamate + Ammonia <=> ADP + Orthophosphate + L-Glutamine (R00253, EC 6.3.1.2). Catalysed by glutamine synthetase: J2J98_03525, J2J98_06580, glnA (J2J98_10535), J2J98_14575, J2J98_15630, glnT (J2J98_25880), glnA (J2J98_26155).
2. L-Glutamine <=> Carbamoyl phosphate. 2 ATP + L-Glutamine + HCO3- + H2O <=> 2 ADP + Orthophosphate + L-Glutamate + Carbamoyl phosphate (R00575, EC 6.3.5.5). Catalysed by carbamoyl-phosphate synthase large subunit: carB (J2J98_15000); carbamoyl-phosphate synthase small subunit: carA (J2J98_14935).
3. Carbamoyl phosphate <=> L-Citrulline. Carbamoyl phosphate + L-Ornithine <=> Orthophosphate + L-Citrulline (R01398, EC 2.1.3.3). Catalysed by ornithine carbamoyltransferase: argF (J2J98_02515).
4. L-Citrulline <=> N-(L-Arginino)succinate. ATP + L-Citrulline + L-Aspartate <=> AMP + Diphosphate + N-(L-Arginino)succinate (R01954, EC 6.3.4.5). Catalysed by argininosuccinate synthase: J2J98_12995, J2J98_19965.
5. N-(L-Arginino)succinate <=> L-Arginine. N-(L-Arginino)succinate <=> Fumarate + L-Arginine (R01086, EC 4.3.2.1). Catalysed by argininosuccinate lyase: argH (J2J98_19290).
6. L-Arginine <=> CO2 + Ammonia. Reaction R13308.

## Pantothenate biosynthesis, valine/L-aspartate => pantothenate (module M00119, partly present)
1. L-Valine <=> 3-Methyl-2-oxobutanoic acid. Reaction R01214 (J2J98_05980, J2J98_15180), as in step 5 of module M00019.
2. 3-Methyl-2-oxobutanoic acid <=> 2-Dehydropantoate. 5,10-Methylenetetrahydrofolate + 3-Methyl-2-oxobutanoic acid + H2O <=> Tetrahydrofolate + 2-Dehydropantoate (R01226, EC 2.1.2.11). Catalysed by 3-methyl-2-oxobutanoate hydroxymethyltransferase: panB (J2J98_22210), J2J98_26000.
3. 2-Dehydropantoate <=> (R)-Pantoate. (R)-Pantoate + NADP+ <=> 2-Dehydropantoate + NADPH + H+ (R02472, EC 1.1.1.169). Catalysed by 2-dehydropantoate 2-reductase: J2J98_08520.
4. New starting compound: L-Aspartate <=> beta-Alanine. Reaction R00489.
5. (R)-Pantoate + beta-Alanine <=> Pantothenate. ATP + (R)-Pantoate + beta-Alanine <=> AMP + Diphosphate + Pantothenate (R02473, EC 6.3.2.1). Catalysed by pantoate--beta-alanine ligase: J2J98_22215.

## C10-C20 isoprenoid biosynthesis, bacteria (module M00364, partly present)
1. Dimethylallyl diphosphate + Isopentenyl diphosphate <=> Geranyl diphosphate. Dimethylallyl diphosphate + Isopentenyl diphosphate <=> Diphosphate + Geranyl diphosphate (R01658, EC 2.5.1.1). Catalysed by farnesyl diphosphate synthase: J2J98_20400.
2. Geranyl diphosphate + Isopentenyl diphosphate <=> trans,trans-Farnesyl diphosphate. Geranyl diphosphate + Isopentenyl diphosphate <=> Diphosphate + trans,trans-Farnesyl diphosphate (R02003, EC 2.5.1.10). Catalysed by farnesyl diphosphate synthase: J2J98_20400.
3. trans,trans-Farnesyl diphosphate + Isopentenyl diphosphate <=> Geranylgeranyl diphosphate. Reaction R02061.

## Aerobactin biosynthesis, lysine => aerobactin (module M00918, partly present)
1. L-Lysine <=> N6-Hydroxy-L-lysine. L-Lysine + Oxygen + NADPH + H+ <=> N6-Hydroxy-L-lysine + NADP+ + H2O (R00448, EC 1.14.13.59). Catalysed by lysine N6-hydroxylase: J2J98_22760.
2. N6-Hydroxy-L-lysine <=> N6-Acetyl-N6-hydroxy-L-lysine. Acetyl-CoA + N6-Hydroxy-L-lysine <=> CoA + N6-Acetyl-N6-hydroxy-L-lysine (R03168, EC 2.3.1.102). Catalysed by acetyl CoA:N6-hydroxylysine acetyl transferase: J2J98_22745.
3. N6-Acetyl-N6-hydroxy-L-lysine + Citrate <=> N2-Citryl-N6-acetyl-N6-hydroxy-L-lysine. Reaction R10090.
4. N2-Citryl-N6-acetyl-N6-hydroxy-L-lysine <=> Aerobactin. Reaction R10091.

## Further reactions
  Geranylgeranyl diphosphate <=> Prephytoene diphosphate. 2 Geranylgeranyl diphosphate <=> Diphosphate + Prephytoene diphosphate (R02065, EC 2.5.1.32). Catalysed by 15-cis-phytoene synthase: J2J98_09285.
  Prephytoene diphosphate <=> 15-cis-Phytoene. Prephytoene diphosphate <=> Diphosphate + 15-cis-Phytoene (R04218, EC 2.5.1.32). Catalysed by 15-cis-phytoene synthase: J2J98_09285.
  Acetyl-CoA <=> Acetoacetyl-CoA. 2 Acetyl-CoA <=> CoA + Acetoacetyl-CoA (R00238, EC 2.3.1.9). Catalysed by acetyl-CoA C-acetyltransferase: J2J98_02710, J2J98_20435, J2J98_22160, J2J98_26370, J2J98_28080.
  (5S,6S)-6-Amino-5-hydroxycyclohexa-1,3-diene-1-carboxylate <=> (1R,6S)-6-Amino-5-oxocyclohex-2-ene-1-carboxylate (R09707, EC 5.3.3.17). Catalysed by trans-2,3-dihydro-3-hydroxyanthranilate isomerase: J2J98_13695, J2J98_17785.
  2-Phosphoglycolate <=> Glycolate. 2-Phosphoglycolate + H2O <=> Glycolate + Orthophosphate (R01334, EC 3.1.3.18). Catalysed by phosphoglycolate phosphatase: J2J98_04145, J2J98_11220, J2J98_11925.
  Glycolate + Oxygen <=> Glyoxylate + Hydrogen peroxide (R00475, EC 1.1.3.15). Catalysed by glycolate dehydrogenase FAD-linked subunit: J2J98_03960; glycolate dehydrogenase FAD-binding subunit: glcE (J2J98_03965); glycolate dehydrogenase iron-sulfur subunit: glcF (J2J98_03970).
  Glycine <=> L-Serine. 5,10-Methylenetetrahydrofolate + Glycine + H2O <=> Tetrahydrofolate + L-Serine (R00945, EC 2.1.2.1). Catalysed by glycine hydroxymethyltransferase: J2J98_07520.
  Hydroxypyruvate <=> D-Glycerate. D-Glycerate + NAD+ <=> Hydroxypyruvate + NADH + H+ (R01388, EC 1.1.1.26, 1.1.1.81). Catalysed by glyoxylate reductase: J2J98_00705; glyoxylate/hydroxypyruvate reductase: J2J98_00910, J2J98_23275.
  Hydroxypyruvate <=> D-Glycerate. D-Glycerate + NADP+ <=> Hydroxypyruvate + NADPH + H+ (R01392, EC 1.1.1.79, 1.1.1.81). Catalysed by glyoxylate/hydroxypyruvate reductase: J2J98_00910, J2J98_23275.
  Glycine <=> Ammonia. Glycine + Tetrahydrofolate + NAD+ <=> 5,10-Methylenetetrahydrofolate + Ammonia + CO2 + NADH + H+ (R01221, EC 1.4.1.27). Catalysed by glycine cleavage system P protein (glycine dehydrogenase): gcvP (J2J98_11260); dihydrolipoyl dehydrogenase: lpdA (J2J98_10030), J2J98_19765, lpdA (J2J98_28105); glycine cleavage system T protein (aminomethyltransferase): gcvT (J2J98_11250), J2J98_25820, J2J98_25865; glycine cleavage system H protein: gcvH (J2J98_11255).
  Demethylmenaquinol <=> Menaquinol. Demethylmenaquinol + S-Adenosyl-L-methionine <=> Menaquinol + S-Adenosyl-L-homocysteine (R09736, EC 2.1.1.163). Catalysed by demethylmenaquinone methyltransferase / 2-methoxy-6-polyprenyl-1,4-benzoquinol methylase: ubiE.
  D-Mannose 6-phosphate <=> D-Mannose 1-phosphate (R01818, EC 5.4.2.8). Catalysed by phosphomannomutase: J2J98_16375; mannose-1-phosphate guanylyltransferase / phosphomannomutase: J2J98_27905.
  D-Mannose 1-phosphate <=> GDP-mannose. GTP + D-Mannose 1-phosphate <=> Diphosphate + GDP-mannose (R00885, EC 2.7.7.13). Catalysed by mannose-1-phosphate guanylyltransferase: J2J98_16380; mannose-1-phosphate guanylyltransferase / phosphomannomutase: J2J98_27905.
  L-Galactose <=> L-Galactono-1,4-lactone. L-Galactose + NAD+ <=> L-Galactono-1,4-lactone + NADH + H+ (R07675, EC 1.1.1.122). Catalysed by D-threo-aldose 1-dehydrogenase: J2J98_02405, J2J98_22930.
  Glycine <=> 5-Aminolevulinate. Succinyl-CoA + Glycine <=> 5-Aminolevulinate + CoA + CO2 (R00830, EC 2.3.1.37). Catalysed by 5-aminolevulinate synthase: hemA (J2J98_19575), hemA (J2J98_28580).
  Indoleglycerol phosphate <=> Indole. Indoleglycerol phosphate <=> Indole + D-Glyceraldehyde 3-phosphate (R02340, EC 4.2.1.20). Catalysed by tryptophan synthase alpha chain: trpA; tryptophan synthase beta chain: trpB.
  L-Methionine <=> S-Adenosyl-L-methionine. Orthophosphate + Diphosphate + S-Adenosyl-L-methionine <=> ATP + L-Methionine + H2O (R00177, EC 2.5.1.6). Catalysed by S-adenosylmethionine synthetase: J2J98_01825.
  L-4-Hydroxyphenylglycine + L-Arginine + L-Serine <=> Nocardicin G. 5 ATP + 3 L-4-Hydroxyphenylglycine + L-Arginine + L-Serine + H2O <=> 5 AMP + 5 Diphosphate + Nocardicin G + L-4-Hydroxyphenylglycyl-L-arginine (R10880). Catalysed by MbtH protein: J2J98_22750.
  L-Arogenate <=> L-Phenylalanine. L-Arogenate <=> L-Phenylalanine + H2O + CO2 (R00691, EC 4.2.1.51). Catalysed by prephenate dehydratase: J2J98_00675.
  3-Dehydroshikimate <=> 3,4-Dihydroxybenzoate. 3-Dehydroshikimate <=> 3,4-Dihydroxybenzoate + H2O (R01627, EC 4.2.1.118). Catalysed by 3-dehydroshikimate dehydratase: J2J98_29095.
  L-Glutamate + L-Cysteine => gamma-L-Glutamyl-L-cysteine. ATP + L-Glutamate + L-Cysteine <=> ADP + Orthophosphate + gamma-L-Glutamyl-L-cysteine (R00894, EC 6.3.2.2). Catalysed by glutamate---cysteine ligase: J2J98_03925.
  trans,trans-Farnesyl diphosphate <=> di-trans,poly-cis-Undecaprenyl diphosphate. trans,trans-Farnesyl diphosphate + 8 Isopentenyl diphosphate <=> di-trans,poly-cis-Undecaprenyl diphosphate + 8 Diphosphate (R06447, EC 2.5.1.31). Catalysed by undecaprenyl diphosphate synthase: J2J98_09925.
  trans,trans-Farnesyl diphosphate <=> all-trans-Octaprenyl diphosphate. trans,trans-Farnesyl diphosphate + 5 Isopentenyl diphosphate <=> all-trans-Octaprenyl diphosphate + 5 Diphosphate (R09248, EC 2.5.1.90). Catalysed by octaprenyl-diphosphate synthase: J2J98_04290.
  Acyl-carrier protein + Malonyl-CoA <=> Malonyl-[acyl-carrier protein]. Malonyl-CoA + Acyl-carrier protein <=> CoA + Malonyl-[acyl-carrier protein] (R01626, EC 2.3.1.39). Catalysed by [acyl-carrier-protein] S-malonyltransferase: fabD (J2J98_07215).
  Acetyl-CoA <=> Malonyl-CoA. ATP + Acetyl-CoA + HCO3- <=> ADP + Orthophosphate + Malonyl-CoA (R00742, EC 6.4.1.2). Catalysed by acetyl-CoA carboxylase, biotin carboxylase subunit: accC (J2J98_09465); acetyl-CoA carboxylase carboxyl transferase subunit alpha: J2J98_19460; acetyl-CoA carboxylase carboxyl transferase subunit beta: J2J98_00115; acetyl-CoA/propionyl-CoA/long-chain acyl-CoA carboxylase, biotin carboxylase, biotin carboxyl carrier protein: J2J98_27345.
  Acetaldehyde <=> Acetate. Acetaldehyde + NAD+ + H2O <=> Acetate + NADH + H+ (R00710, EC 1.2.1.3). Catalysed by aldehyde dehydrogenase (NAD+): J2J98_08845, J2J98_23265.
  Acetate <=> Acetyl-CoA. ATP + Acetate + CoA <=> AMP + Diphosphate + Acetyl-CoA (R00235, EC 6.2.1.1). Catalysed by acetyl-CoA synthetase: J2J98_19175, acs (J2J98_20890).
  cis-beta-D-Glucosyl-2-hydroxycinnamate <=> cis-2-Hydroxycinnamate. cis-beta-D-Glucosyl-2-hydroxycinnamate + H2O <=> cis-2-Hydroxycinnamate + D-Glucose (R04998, EC 3.2.1.21). Catalysed by beta-glucosidase: J2J98_22675; beta-glucosidase: J2J98_18535.
  Acetaldehyde <=> Acetate. Acetaldehyde + NADP+ + H2O <=> Acetate + NADPH + H+ (R00711, EC 1.2.1.-). Catalysed by aldehyde dehydrogenase: J2J98_18995.
  Malonyl-CoA <=> Dodecanoyl-[acyl-carrier protein]. Malonyl-CoA + Acetyl-CoA <=> Dodecanoyl-[acyl-carrier protein] (R11671). Catalysed by 3-oxoacyl-[acyl-carrier protein] reductase: J2J98_05195, J2J98_06530, fabG (J2J98_07220), J2J98_16010, J2J98_17860, J2J98_19660, J2J98_21415, J2J98_24765, J2J98_29775, J2J98_29780; enoyl-[acyl-carrier protein] reductase I: fabI (J2J98_00555), fabI (J2J98_04575); [acyl-carrier-protein] S-malonyltransferase: fabD.
  L-Aspartate <=> Oxaloacetate. L-Aspartate + 2-Oxoglutarate <=> Oxaloacetate + L-Glutamate (R00355, EC 2.6.1.1). Catalysed by aspartate aminotransferase: J2J98_15110, J2J98_26630.
  Oxaloacetate <=> Phosphoenolpyruvate. ATP + Oxaloacetate <=> ADP + Phosphoenolpyruvate + CO2 (R00341, EC 4.1.1.49). Catalysed by phosphoenolpyruvate carboxykinase (ATP): J2J98_00185.
  Phosphoenolpyruvate + Glycerone <=> Pyruvate + Glycerone phosphate (R01012, EC 2.7.1.121). Catalysed by phosphoenolpyruvate---glycerone phosphotransferase subunit DhaK: dhaK (J2J98_12745), dhaK (J2J98_22080).
  Pyruvate <=> Phosphoenolpyruvate. ATP + Pyruvate <=> ADP + Phosphoenolpyruvate (R00200, EC 2.7.1.40). Catalysed by pyruvate kinase: pyk (J2J98_18020).
  Pyruvate <=> Acetyl-CoA. Pyruvate + CoA + NAD+ <=> Acetyl-CoA + CO2 + NADH + H+ (R00209, EC 1.2.1.104). Catalysed by pyruvate dehydrogenase E1 component subunit alpha: pdhA (J2J98_10005); pyruvate dehydrogenase E1 component subunit beta: J2J98_10010; dihydrolipoyl dehydrogenase: lpdA, J2J98_19765; pyruvate dehydrogenase E2 component (dihydrolipoyllysine-residue acetyltransferase): J2J98_10015.
  Sinapyl alcohol <=> Syringyl lignin (R03919, EC 1.11.1.21). Catalysed by catalase-peroxidase: katG (J2J98_22200).
  Dopamine <=> 3,4-Dihydroxyphenylacetaldehyde. Dopamine + H2O + Oxygen <=> 3,4-Dihydroxyphenylacetaldehyde + Ammonia + Hydrogen peroxide (R04300, EC 1.4.3.21, 1.4.3.4). Catalysed by monoamine oxidase: J2J98_25775; primary-amine oxidase: J2J98_22585.
  L-Tyrosine <=> 3-(4-Hydroxyphenyl)pyruvate. L-Tyrosine + 2-Oxoglutarate <=> 3-(4-Hydroxyphenyl)pyruvate + L-Glutamate (R00734, EC 2.6.1.1, 2.6.1.57, 2.6.1.9). Catalysed by aspartate aminotransferase: J2J98_15110, J2J98_26630; histidinol-phosphate aminotransferase: J2J98_06665, J2J98_19365, J2J98_20395, J2J98_26700; aromatic-amino-acid transaminase: J2J98_23540.
  Coniferyl alcohol <=> Guaiacyl lignin (R02596, EC 1.11.1.21). Catalysed by catalase-peroxidase: katG.
  4-Coumaryl alcohol <=> p-Hydroxyphenyl lignin (R04007, EC 1.11.1.21). Catalysed by catalase-peroxidase: katG.
  Dimethylallyl diphosphate <=> tRNA containing 6-isopentenyladenosine. Dimethylallyl diphosphate + tRNA adenine <=> Diphosphate + tRNA containing 6-isopentenyladenosine (R01122, EC 2.5.1.75). Catalysed by tRNA dimethylallyltransferase: miaA (J2J98_14075).
  Dimethylallyl diphosphate <=> 1-Hydroxy-2-methyl-2-butenyl 4-diphosphate. Dimethylallyl diphosphate + 2 Oxidized ferredoxin + H2O <=> 1-Hydroxy-2-methyl-2-butenyl 4-diphosphate + 2 Reduced ferredoxin + 2 H+ (R08210, EC 1.17.7.4). Catalysed by 4-hydroxy-3-methylbut-2-en-1-yl diphosphate reductase: ispH.
  Menaquinone <=> Menaquinol. Menaquinone + H+ + NADH <=> Menaquinol + NAD+ (R02964, EC 1.6.5.2). Catalysed by NAD(P)H dehydrogenase (quinone): J2J98_01380; NAD(P)H dehydrogenase (quinone): wrbA (J2J98_08870); NAD(P)H dehydrogenase (quinone): J2J98_13940.
  Phylloquinol <=> Phylloquinone. Phylloquinone + NADH + H+ <=> Phylloquinol + NAD+ (R03816, EC 1.6.5.2). Catalysed by NAD(P)H dehydrogenase (quinone): J2J98_01380; NAD(P)H dehydrogenase (quinone): wrbA; NAD(P)H dehydrogenase (quinone): J2J98_13940.
  Diacetyl <=> (S)-Acetoin. Diacetyl + NADH + H+ <=> (S)-Acetoin + NAD+ (R09078, EC 1.1.1.304). Catalysed by meso-butanediol dehydrogenase / (S,S)-butanediol dehydrogenase / diacetyl reductase: J2J98_12040.
  2-Oxoglutarate <=> Succinyl-CoA. 2-Oxoglutarate + CoA + NAD+ <=> Succinyl-CoA + CO2 + NADH + H+ (R08549, EC 1.2.1.105). Catalysed by 2-oxoglutarate dehydrogenase E1 component: J2J98_19795; dihydrolipoyl dehydrogenase: lpdA, J2J98_19765; 2-oxoglutarate dehydrogenase E2 component (dihydrolipoamide succinyltransferase): odhB (J2J98_19785).
  L-Glutamate <=> 2-Oxoglutarate. 2 L-Glutamate + NADP+ <=> L-Glutamine + 2-Oxoglutarate + NADPH + H+ (R00114, EC 1.4.1.13). Catalysed by glutamate synthase (NADPH) large chain: gltB (J2J98_18135); glutamate synthase (NADPH) small chain: J2J98_18130.
  L-Glutamate <=> L-Glutamyl 5-phosphate. ATP + L-Glutamate <=> ADP + L-Glutamyl 5-phosphate (R00239, EC 2.7.2.11). Catalysed by glutamate 5-kinase: J2J98_20690.
  L-Glutamate <=> N-Acetyl-L-glutamate. Acetyl-CoA + L-Glutamate <=> CoA + N-Acetyl-L-glutamate (R00259, EC 2.3.1.1). Catalysed by glutamate N-acetyltransferase / amino-acid N-acetyltransferase: argJ (J2J98_19150).
  N-Acetyl-L-glutamate <=> N-Acetyl-L-glutamate 5-phosphate. ATP + N-Acetyl-L-glutamate <=> ADP + N-Acetyl-L-glutamate 5-phosphate (R02649, EC 2.7.2.8). Catalysed by acetylglutamate kinase: argB (J2J98_02125).
  L-Glutamate + L-Aspartate 4-semialdehyde <=> 2-Oxoglutarate + L-2,4-Diaminobutanoate (R06977, EC 2.6.1.76). Catalysed by diaminobutyrate-2-oxoglutarate transaminase: ectB (J2J98_26130).
  Uroporphyrinogen I <=> Coproporphyrinogen I. Uroporphyrinogen I <=> Coproporphyrinogen I + 4 CO2 (R04972, EC 4.1.1.37). Catalysed by uroporphyrinogen decarboxylase: J2J98_00005.
  13(1)-Oxo-magnesium-protoporphyrin IX 13-monomethyl ester <=> Divinylprotochlorophyllide. 13(1)-Oxo-magnesium-protoporphyrin IX 13-monomethyl ester + S-Adenosyl-L-methionine <=> Divinylprotochlorophyllide + 5'-Deoxyadenosine + L-Methionine (R06270, EC 1.21.98.3). Catalysed by anaerobic magnesium-protoporphyrin IX monomethyl ester cyclase: bchE (J2J98_02090).
  13(1)-Hydroxy-magnesium-protoporphyrin IX 13-monomethyl ester <=> 13(1)-Oxo-magnesium-protoporphyrin IX 13-monomethyl ester. 13(1)-Hydroxy-magnesium-protoporphyrin IX 13-monomethyl ester + S-Adenosyl-L-methionine <=> 13(1)-Oxo-magnesium-protoporphyrin IX 13-monomethyl ester + 5'-Deoxyadenosine + L-Methionine (R06269, EC 1.21.98.3). Catalysed by anaerobic magnesium-protoporphyrin IX monomethyl ester cyclase: bchE.
  Magnesium protoporphyrin monomethyl ester <=> 13(1)-Hydroxy-magnesium-protoporphyrin IX 13-monomethyl ester. Magnesium protoporphyrin monomethyl ester + S-Adenosyl-L-methionine + H2O <=> 13(1)-Hydroxy-magnesium-protoporphyrin IX 13-monomethyl ester + 5'-Deoxyadenosine + L-Methionine (R06268, EC 1.21.98.3). Catalysed by anaerobic magnesium-protoporphyrin IX monomethyl ester cyclase: bchE.
  Heme <=> Heme O. Heme + H2O + trans,trans-Farnesyl diphosphate <=> Heme O + Diphosphate (R07411, EC 2.5.1.141). Catalysed by heme o synthase: J2J98_04720.
  Heme O <=> Heme A. Heme O + H2O + 2 Acceptor <=> Heme A + 2 Reduced acceptor (R07412, EC 1.17.99.9). Catalysed by heme a synthase: J2J98_07775.
  Heme <=> Biliverdin-IX-delta. Heme + 3 Reduced acceptor + 3 Oxygen <=> Biliverdin-IX-delta + CO + Fe2+ + 3 Acceptor + 3 H2O (R11816, EC 1.14.99.58). Catalysed by heme oxygenase (biliverdin-IX-beta and delta-forming): J2J98_15550.
  3-Phospho-D-glycerate <=> 3-Phospho-D-glyceroyl phosphate. ATP + 3-Phospho-D-glycerate <=> ADP + 3-Phospho-D-glyceroyl phosphate (R01512, EC 2.7.2.3). Catalysed by phosphoglycerate kinase: J2J98_17775.
  3-Phospho-D-glycerate <=> 3-Phosphonooxypyruvate. 3-Phospho-D-glycerate + NAD+ <=> 3-Phosphonooxypyruvate + NADH + H+ (R01513, EC 1.1.1.95). Catalysed by D-3-phosphoglycerate dehydrogenase / 2-oxoglutarate reductase: J2J98_17515, J2J98_23085.
  L-Serine <=> Pyruvate. L-Serine <=> Pyruvate + Ammonia (R00220, EC 4.3.1.17, 4.3.1.19). Catalysed by L-serine dehydratase: J2J98_11115; threonine dehydratase: ilvA (J2J98_08940), J2J98_10205, J2J98_17980, eutB (J2J98_21065); L-serine/L-threonine ammonia-lyase: J2J98_20805.
  L-Serine <=> O-Phospho-L-serine. O-Phospho-L-serine + H2O <=> L-Serine + Orthophosphate (R00582, EC 3.1.3.3). Catalysed by phosphoserine phosphatase: serB (J2J98_14080).
  O-Phospho-L-serine <=> 3-Phosphonooxypyruvate. O-Phospho-L-serine + 2-Oxoglutarate <=> 3-Phosphonooxypyruvate + L-Glutamate (R04173, EC 2.6.1.52). Catalysed by phosphoserine aminotransferase: J2J98_17520.
  L-Cystathionine <=> L-Homocysteine. L-Cystathionine + H2O <=> L-Homocysteine + Ammonia + Pyruvate (R01286, EC 4.4.1.13). Catalysed by cysteine-S-conjugate beta-lyase: J2J98_09835.
  L-Homocysteine <=> L-Methionine. 5-Methyltetrahydrofolate + L-Homocysteine <=> Tetrahydrofolate + L-Methionine (R00946, EC 2.1.1.13). Catalysed by 5-methyltetrahydrofolate--homocysteine methyltransferase: metH (J2J98_14655).
  2-(2'-Methylthio)ethylmalic acid <=> 3-(2'-Methylthio)ethylmalic acid (R08620, EC 4.2.1.170). Catalysed by 3-isopropylmalate/(R)-2-methylmalate dehydratase large subunit: leuC.
  2-Oxo-5-methylthiopentanoic acid <=> Homomethionine. 2-Oxo-5-methylthiopentanoic acid + L-Amino acid <=> Homomethionine + 2-Oxo acid (R08622, EC 2.6.1.-). Catalysed by branched-chain amino acid aminotransferase: J2J98_05980, J2J98_15180.
  D-Glycerate <=> 2-Phospho-D-glycerate. D-Glycerate + ATP <=> 2-Phospho-D-glycerate + ADP (R08572, EC 2.7.1.165). Catalysed by glycerate 2-kinase: J2J98_09105.
  2-Phospho-D-glycerate <=> Phosphoenolpyruvate. 2-Phospho-D-glycerate <=> Phosphoenolpyruvate + H2O (R00658, EC 4.2.1.11). Catalysed by enolase 1/2/3: eno (J2J98_09995).
  2-Phospho-D-glycerate <=> 3-Phospho-D-glycerate (R01518, EC 5.4.2.11). Catalysed by 2,3-bisphosphoglycerate-dependent phosphoglycerate mutase: J2J98_00860, J2J98_11785.
  Ammonia <=> L-Glutamine. L-Glutamine + H2O <=> L-Glutamate + Ammonia (R00256, EC 3.5.1.2, 6.3.5.5). Catalysed by glutaminase: J2J98_11585; carbamoyl-phosphate synthase large subunit: carB; carbamoyl-phosphate synthase small subunit: carA; phosphoribosylformylglycinamidine synthase subunit PurQ / glutaminase: purQ (J2J98_11435).
  L-Proline <=> (S)-1-Pyrroline-5-carboxylate. L-Proline + NAD+ <=> (S)-1-Pyrroline-5-carboxylate + NADH + H+ (R01248, EC 1.5.1.2). Catalysed by pyrroline-5-carboxylate reductase: J2J98_15205, J2J98_22875.
  L-Proline <=> (S)-1-Pyrroline-5-carboxylate. L-Proline + NADP+ <=> (S)-1-Pyrroline-5-carboxylate + NADPH + H+ (R01251, EC 1.5.1.2). Catalysed by pyrroline-5-carboxylate reductase: J2J98_15205, J2J98_22875.
  L-Proline <=> (S)-1-Pyrroline-5-carboxylate. L-Proline + Quinone <=> (S)-1-Pyrroline-5-carboxylate + Hydroquinone (R01253, EC 1.5.5.2). Catalysed by RHH-type transcriptional regulator, proline utilization regulon repressor / proline dehydrogenase / delta 1-pyrroline-5-carboxylate dehydrogenase: putA (J2J98_23060).
  ATP + Glycerol <=> ADP + sn-Glycerol 3-phosphate (R00847, EC 2.7.1.30). Catalysed by glycerol kinase: J2J98_12005, glpK (J2J98_15700), glpK (J2J98_29440).
  ATP + Glycerone <=> ADP + Glycerone phosphate (R01011, EC 2.7.1.29). Catalysed by glycerone kinase: J2J98_12715.
  Links D-Glyceraldehyde and D-Glycerate. D-Glyceraldehyde + NAD+ + H2O <=> D-Glycerate + NADH + H+ (R01752, EC 1.2.1.3). Catalysed by aldehyde dehydrogenase (NAD+): J2J98_08845, J2J98_23265.
  CDP-diacylglycerol <=> Phosphatidylserine. CDP-diacylglycerol + L-Serine <=> CMP + Phosphatidylserine (R01800, EC 2.7.8.8). Catalysed by CDP-diacylglycerol---serine O-phosphatidyltransferase: pssA (J2J98_07060).
  Phosphatidylserine <=> Phosphatidylethanolamine. Phosphatidylserine <=> Phosphatidylethanolamine + CO2 (R02055, EC 4.1.1.65). Catalysed by phosphatidylserine decarboxylase: J2J98_07065.
  Phosphatidylethanolamine <=> Phosphatidate. Phosphatidylethanolamine + H2O <=> Ethanolamine + Phosphatidate (R02051, EC 3.1.4.4). Catalysed by phospholipase D1/2: J2J98_23710.
  Phosphatidate <=> CDP-diacylglycerol. CTP + Phosphatidate <=> Diphosphate + CDP-diacylglycerol (R01799, EC 2.7.7.41). Catalysed by phosphatidate cytidylyltransferase: J2J98_09930, J2J98_30045.
  CDP-diacylglycerol <=> Phosphatidylcholine. CDP-diacylglycerol + Choline <=> CMP + Phosphatidylcholine (R05794, EC 2.7.8.24). Catalysed by phosphatidylcholine synthase: pcs (J2J98_10420).
  Phosphatidylcholine <=> Phosphatidate. Phosphatidylcholine + H2O <=> Phosphatidate + Choline (R01310, EC 3.1.4.4). Catalysed by phospholipase D1/2: J2J98_23710.
  Phosphatidate <=> 1-Acyl-sn-glycerol 3-phosphate. Phosphatidate + CoA <=> 1-Acyl-sn-glycerol 3-phosphate + Acyl-CoA (R02241, EC 2.3.1.51). Catalysed by 1-acyl-sn-glycerol-3-phosphate acyltransferase: J2J98_19340.
  1,2-Diacyl-sn-glycerol <=> Phosphatidate. ATP + 1,2-Diacyl-sn-glycerol <=> ADP + Phosphatidate (R02240, EC 2.7.1.107). Catalysed by diacylglycerol kinase (ATP): J2J98_12235.
  Phosphatidylethanolamine <=> Phosphatidyl-N-methylethanolamine. S-Adenosyl-L-methionine + Phosphatidylethanolamine <=> S-Adenosyl-L-homocysteine + Phosphatidyl-N-methylethanolamine (R02056, EC 2.1.1.17). Catalysed by phosphatidylethanolamine/phosphatidyl-N-methylethanolamine N-methyltransferase: J2J98_01555, J2J98_02210, J2J98_06005, J2J98_25770.
  Phosphatidyl-N-methylethanolamine <=> Phosphatidyl-N-dimethylethanolamine. S-Adenosyl-L-methionine + Phosphatidyl-N-methylethanolamine <=> S-Adenosyl-L-homocysteine + Phosphatidyl-N-dimethylethanolamine (R03424, EC 2.1.1.71). Catalysed by phosphatidylethanolamine/phosphatidyl-N-methylethanolamine N-methyltransferase: J2J98_01555, J2J98_02210, J2J98_06005, J2J98_25770.
  Phosphatidyl-N-dimethylethanolamine <=> Phosphatidylcholine. S-Adenosyl-L-methionine + Phosphatidyl-N-dimethylethanolamine <=> S-Adenosyl-L-homocysteine + Phosphatidylcholine (R01320, EC 2.1.1.71). Catalysed by phosphatidylethanolamine/phosphatidyl-N-methylethanolamine N-methyltransferase: J2J98_01555, J2J98_02210, J2J98_06005, J2J98_25770.
  ADP <=> ATP. ATP + NDP <=> ADP + Nucleoside triphosphate (R00331, EC 2.7.4.6). Catalysed by nucleoside-diphosphate kinase: ndk (J2J98_07335).
  L-Ornithine <=> L-Glutamate 5-semialdehyde. L-Ornithine + 2-Oxoglutarate <=> L-Glutamate 5-semialdehyde + L-Glutamate (R00667, EC 2.6.1.13). Catalysed by ornithine--oxo-acid transaminase: J2J98_19605.
  L-Glutamate 5-semialdehyde <=> L-Glutamyl 5-phosphate. L-Glutamate 5-semialdehyde + Orthophosphate + NADP+ <=> L-Glutamyl 5-phosphate + NADPH + H+ (R03313, EC 1.2.1.41). Catalysed by glutamate-5-semialdehyde dehydrogenase: J2J98_20695.
  N-Acetyl-L-glutamate 5-semialdehyde <=> N-Acetyl-L-glutamate 5-phosphate. N-Acetyl-L-glutamate 5-semialdehyde + Orthophosphate + NADP+ <=> N-Acetyl-L-glutamate 5-phosphate + NADPH + H+ (R03443, EC 1.2.1.38). Catalysed by N-acetyl-gamma-glutamyl-phosphate reductase: argC (J2J98_07785).
  L-Ornithine <=> Putrescine. L-Ornithine <=> Putrescine + CO2 (R00670, EC 4.1.1.17). Catalysed by ornithine decarboxylase: J2J98_18470.
  N-Methylputrescine <=> 1-Methylpyrrolinium. N-Methylputrescine + Oxygen + H+ <=> 1-Methylpyrrolinium + Hydrogen peroxide + Ammonia (R04027, EC 1.4.3.21). Catalysed by primary-amine oxidase: J2J98_22585.
  sn-Glycerol 3-phosphate <=> Glycerone phosphate. sn-Glycerol 3-phosphate + NAD+ <=> Glycerone phosphate + NADH + H+ (R00842, EC 1.1.1.94). Catalysed by glycerol-3-phosphate dehydrogenase (NAD(P)+): J2J98_19865.
